Th1_SpecificModel_matlab (HelikarLab/COMO): Drug metabolism (part 6 of 6)
Organism: Homo sapiens
480 reactions and 27 genes.

396. Oxidation of gliclazide to 7-alpha-OH-gliclazide in hepatocytes (7AHGLZhr)
   Gliclazide + H+ + NADPH + Oxygen -> 7-alpha-OH-gliclazide + H2O + NADP+  (endoplasmic_reticulum)
   Note: Gliclazide is extensively metabolized in the liver (Davis et al., 2000) to at least eight identified metabolites (Oida et al., 1985; Campbell et al., 1991; Taylor et al., 1996). Tolylmethyl hydroxylation (to form methyl-hydroxy-gliclazide) followed by oxidation to the corresponding carboxylic acid (to form carboxygliclazide) is the major metabolic pathway of gliclazide. Gliclazide is extensively metabolised to at least 8 identified metabolites by three major metabolic routes: (a) oxidation of the tolyl group to carboxylic acid; (b) hydroxylation of the azabicyclo-octyl moiety; ; (c) glucuronid

397. 7AHGLZitr
   7-alpha-OH-gliclazide [endoplasmic_reticulum] <-> 7-alpha-OH-gliclazide [cytoplasm]

398. Uptake of acetaminophen by enterocytes (ACMPdt)
   acetaminophen/paracetamol [extracellular] <-> acetaminophen/paracetamol [cytoplasm]
   Note: In rabbits, it is absorbed passively from the small intestine. In rats, suggest that the uptake of paracetamol is by a passive transport process ; confirm the efficiency of paracetamol absorption observed indirectly by others.

399. ACMPitr
   acetaminophen/paracetamol [cytoplasm] <-> acetaminophen/paracetamol [endoplasmic_reticulum]

400. Glucuronidation of acetaminophen in hepatocytes (ACMPGLUChr), EC 2.4.1.17
   acetaminophen/paracetamol + Uridine-5'-Diphosphate-Glucuronate -> Acetaminophen glucuronide + H+ + Uridine Diphosphate  (endoplasmic_reticulum)
   Genes: (UGT1A9) or UGT1A6 or (UGT1A1)
   Note: Most paracetamol is metabolised by non-oxidative pathways, with approximately 50 ; 30 per cent being eliminated in urine as the glucuronide ; sulphate conjugates, respectively (Epstein et al., 1991), ; only a small amount of the glucuronide being excreted in bile (Jayasinghe et al., 1986). One proton added to product side for element & charge balance.

401. ACMPGLUitr
   Acetaminophen glucuronide [endoplasmic_reticulum] <-> Acetaminophen glucuronide [cytoplasm]

402. NAPQIhr
   acetaminophen/paracetamol + H+ + NADPH + Oxygen -> H2O + NADP+ + NAPQI  (endoplasmic_reticulum)

403. Efflux of acetaminophen by P-gp from the enterocytes into lumen (ACMPtu), EC 3.6.3.44
   acetaminophen/paracetamol [cytoplasm] + ATP [cytoplasm] + H2O [cytoplasm] -> acetaminophen/paracetamol [extracellular] + ADP [cytoplasm] + H+ [cytoplasm] + Orthophosphate [cytoplasm]
   Genes: ABCB1
   Note: Manov et al concluded that acetaminophen is a P-glycoprotein substrate ; P-glycoprotein is involved in acetaminophen transport ; toxicity in HepG2 ; Hep3B cells.

404. Oxidation of AM1c to AM1Ac in hepatocytes (alternative mechanism) (AM1ACCShr)
   AM1c (cyclosporine) + Oxygen -> AM1Ac (cyclosporine) + H2O + H+  (endoplasmic_reticulum)
   Note: Alternative mechanism for formation of AM1Ac metabolite of cyclosporine, based on in vitro studies using human liver microsomes. One proton added to product side for element & charge balance.

405. Oxidation of AM1c to AM1c9 in hepatocytes (alternative mechanism) (AM1C9CShr)
   AM1c (cyclosporine) + H+ + NADPH + Oxygen -> AM1c9 (cyclosporine) + H2O + NADP+  (endoplasmic_reticulum)
   Note: Alternative mechanism for formation of AM1c9 metabolite of cyclosporine, based on in vitro studies using human liver microsomes.

406. AM1C9CSitr
   AM1c9 (cyclosporine) [endoplasmic_reticulum] <-> AM1c9 (cyclosporine) [cytoplasm]

407. Efflux of AM1c9-cyclosporine into bile (AM1C9CSteb)
   AM1c9 (cyclosporine) [cytoplasm] + ATP [cytoplasm] + H2O [cytoplasm] -> ADP [cytoplasm] + AM1c9 (cyclosporine) [extracellular] + H+ [cytoplasm] + Orthophosphate [cytoplasm]
   Evidence: PMID 9626758
   Note: No transport protein has been identified. Hepatic ABCB1 transporter is inhibited by cyclosporine. In rat studies,  Cyclosporine A entered hepatocytes by passive diffusion ; was secreted by p-glycoprotein (PMID: 9626758).

408. Efflux of AM1c9-cyclosporine into hepatic vein (AM1C9CStev)
   AM1c9 (cyclosporine) [cytoplasm] <-> AM1c9 (cyclosporine) [extracellular]
   Evidence: PMID 9626758
   Note: No transport protein has been identified. Hepatic ABCB1 transporter is inhibited by cyclosporine. In rat studies,  Cyclosporine A entered hepatocytes by passive diffusion ; was secreted by p-glycoprotein (PMID: 9626758).

409. Oxidation of cyclosporine to AM1c in hepatocytes (AM1CCShr)
   cyclosporine + H+ + NADPH + Oxygen -> AM1c (cyclosporine) + H2O + NADP+  (endoplasmic_reticulum)
   Note: Christians et al. (1991e) proposed a metabolic pathway after metabolism of cyclosporin metabolites with a defined structure by human liver microsomes, identification of the metabolites generated ; further metabolism of these isolated metabolites. 1986). It consists of four main branches originating from metabolites AM l, AM9, AM lc ; AM4N of which AM 1, AM9 ; AM4N are considered to be first generation metabolites, originating directly from cyclosporin.

410. AM1CCSitr
   AM1c (cyclosporine) [endoplasmic_reticulum] <-> AM1c (cyclosporine) [cytoplasm]

411. Efflux of AM1c-cyclosporine into bile (AM1CCSteb)
   AM1c (cyclosporine) [cytoplasm] + ATP [cytoplasm] + H2O [cytoplasm] -> ADP [cytoplasm] + AM1c (cyclosporine) [extracellular] + H+ [cytoplasm] + Orthophosphate [cytoplasm]
   Evidence: PMID 9626758
   Note: No transport protein has been identified. Hepatic ABCB1 transporter is inhibited by cyclosporine. In rat studies,  Cyclosporine A entered hepatocytes by passive diffusion ; was secreted by p-glycoprotein (PMID: 9626758).

412. Efflux of AM1c-cyclosporine into hepatic vein (AM1CCStev)
   AM1c (cyclosporine) [cytoplasm] <-> AM1c (cyclosporine) [extracellular]
   Evidence: PMID 9626758
   Note: No transport protein has been identified. Hepatic ABCB1 transporter is inhibited by cyclosporine. In rat studies,  Cyclosporine A entered hepatocytes by passive diffusion ; was secreted by p-glycoprotein (PMID: 9626758).

413. Glucuronidation of AM1c in hepatocytes (AM1CGLChr)
   AM1c (cyclosporine) + Uridine-5'-Diphosphate-Glucuronate -> AM1c-glucuronide (cyclosporine) + H+ + Uridine Diphosphate  (endoplasmic_reticulum)
   Note: Two phase II metabolites of cyclosporin have been described: a sulfate conjugate ; a glucuronide. The sulfate conjugate has been found in high concentrations in bile ; plasma of cyclosporin treated patients. The glucuronidated metabolite was isolated from human bile. One proton added to product side for element & charge balance.

414. Conversion of lactone to acid form of atorvastatin in hepatocytes (ATVACIDhc), EC 3.1.1.2
   atorvastatin-lactone + H2O -> atorvastatin-acid + H+  (cytoplasm)
   Genes: PON3
   Note: interconversion of lactone ; acid forms of atorvastatin.

415. ATVACIDitr
   atorvastatin-acid [cytoplasm] <-> atorvastatin-acid [endoplasmic_reticulum]

416. Glucuronidation of atorvastatin to atorvastatin acyl glucuronide (G2) in hepatocytes (ATVACYLGLUChc), EC 2.4.1.17
   atorvastatin-acid + Uridine-5'-Diphosphate-Glucuronate -> atorvastatin-acyl-glucuronide / G2 + Uridine Diphosphate  (endoplasmic_reticulum)
   Genes: (UGT1A3) or UGT1A4 or UGT1A1 or UGT1A8 or (UGT2B7)
   Note: G1, G2 & G3 were found as the glucuronidated products in human microsome experiment.

417. Spontaneous conversion of glucuronide (G2) to lactone form of atorvastatin (ATVLACh2r)
   atorvastatin-acyl-glucuronide / G2 -> atorvastatin-lactone + D-Glucuronate  (endoplasmic_reticulum)
   Note: G1, G2 & G3 were found as the glucuronidated products in human microsome experiment.

418. Glucuronidation of atorvastatin lactone to atorvastain lactone ether glucuronide (G3) in hepatocytes (ATVLACGLCURhc), EC 2.4.1.17
   atorvastatin-lactone + Uridine-5'-Diphosphate-Glucuronate -> atorvastatin-lactone-ether-glucuronide / G3 + H+ + Uridine Diphosphate  (endoplasmic_reticulum)
   Genes: (UGT1A3) or UGT1A4 or UGT1A1 or UGT1A8 or (UGT2B7)
   Note: G1, G2 & G3 were found as the glucuronidated products in human microsome experiment. One proton added to product side for element ; charge balance.

419. Spontaneous conversion of atorvastain lactone ether glucuronide (G3) to atorvastatin-lactone in hepatocytes (ATVLAChr)
   atorvastatin-lactone-ether-glucuronide / G3 + H2O -> atorvastatin-lactone + D-Glucuronate  (endoplasmic_reticulum)
   Note: G1, G2 & G3 were found as the glucuronidated products in human microsome experiment. Water molecule added to substrate side for element balance.

420. ATVLACitr
   atorvastatin-lactone [cytoplasm] <-> atorvastatin-lactone [endoplasmic_reticulum]

421. Glucuronidation of atorvastatin to atorvastatin ether glucuronide (G1) in hepatocytes (ATVETHGLUChc), EC 2.4.1.17
   atorvastatin-acid + 2 Uridine-5'-Diphosphate-Glucuronate -> atorvastatin-ether-glucuronide -G1 + 2 H+ + 2 Uridine Diphosphate  (endoplasmic_reticulum)
   Genes: (UGT1A3) or UGT1A4 or (UGT1A9)
   Note: G1, G2 & G3 were found as the glucuronidated products in human microsome experiment. Two protons added to product side for element & charge balance.

422. Spontaneous conversion of atorvastatin ether glucuronide (G1) to atorvastatin-acid (ATVACIDhr)
   atorvastatin-ether-glucuronide -G1 + 2 H2O -> atorvastatin-acid + 2 D-Glucuronate  (endoplasmic_reticulum)
   Note: G1, G2 & G3 were found as the glucuronidated products in human microsome experiment. Two water molecules added to substrate side for element balance.

423. Uptake of atorvastatin by enterocytes by MCT1 (ATVACIDMCTtu)
   atorvastatin-acid [extracellular] + H+ [extracellular] <-> atorvastatin-acid [cytoplasm] + H+ [cytoplasm]
   Genes: SLC16A1
   Note: in Caco 2 cell model, it was shown that atorvastatin is a substrate for MCT & passive diffusion is a minor pathway for absoprtion of atorvastatin in Caco 2 cells.

424. Passive diffusion of atorvastatin into enterocytes (ATVACIDtdu)
   atorvastatin-acid [extracellular] <-> atorvastatin-acid [cytoplasm]
   Evidence: PMID 14531725
   Note: OATP2B1 is more significant for intestinal uptake of rosuvastatin, fluvastatin ; pravastatin. Atorvastatin, cerivastatin ; pitavastatin undergo more often passive diffusion. The intestinal permeability of atorvastatin is high at the physiologically relevant intestinal luminal pH of 6-6.5 ; predicts complete absoprtion (PMID: 14531725).

425. Efflux of atorvastatin acid by P-gp from the enterocytes into lumen (ATVACIDtu), EC 3.6.3.44
   ATP [cytoplasm] + atorvastatin-acid [cytoplasm] + H2O [cytoplasm] -> ADP [cytoplasm] + atorvastatin-acid [extracellular] + H+ [cytoplasm] + Orthophosphate [cytoplasm]
   Genes: ABCB1
   Note: Wu et al showed that atorvastatin was secreted across the apical surface of Caco-2 cell monolayers via P-glycoprotein-mediated efflux.

426. Lactonization of atorvastatin in hepatocytes (ATVLAChc)
   ATP + atorvastatin-acid -> AMP + atorvastatin-lactone + Diphosphate  (cytoplasm)
   Note: interconversion of lactone ; acid forms of atorvastatin.

427. Passive diffusion of atorvastatin lactone into hepatocytes (ATVLACtdhc)
   atorvastatin-lactone [extracellular] <-> atorvastatin-lactone [cytoplasm]
   Evidence: PMID 14531725
   Note: Atorvastatin, cerivastatin ; pitavastatin undergo more often passive diffusion. The intestinal permeability of atorvastatin is high at the physiologically relevant intestinal luminal pH of 6-6.5 ; predicts complete absoprtion (PMID: 14531725).

428. Efflux of atorvastatin lactone by P-gp from the enterocytes into lumen (ATVLACtu), EC 3.6.3.44
   ATP [cytoplasm] + atorvastatin-lactone [cytoplasm] + H2O [cytoplasm] -> ADP [cytoplasm] + atorvastatin-lactone [extracellular] + H+ [cytoplasm] + Orthophosphate [cytoplasm]
   Genes: ABCB1
   Note: Bogman et al. (2001) confirmed that simvastatin, lovastatin, ; atorvastatin were P-glycoprotein inhibitors, whereas pravastatin was not. The lactone form of all three statins (i.e., atorvastatin, lovastatin, ; simvastatin) exhibited more potent P-glycoprotein inhibition compared with their corresponding acid forms. The IC50 values were similar among the three lactones ; up to 10-fold lower compared with their acid form. Pravastatin (acid form only), although much more hydrophilic compared with other three statins in the acid form, showed similar weak inhibition.

429. Cerivastatin uptake by hepatocytes by active transport (CRVSATPthc)
   ATP [cytoplasm] + cerivastatin [extracellular] + H2O [cytoplasm] -> ADP [cytoplasm] + cerivastatin [cytoplasm] + H+ [cytoplasm] + Orthophosphate [cytoplasm]
   Note: The observed high liver enrichment of cerivastatin can be explained by an active transport mechanism for hepatic uptake.

430. Efflux of cerivastatin by P-gp or BCRP from the enterocytes into lumen (CRVSATPtu), EC 3.6.3.44
   ATP [cytoplasm] + cerivastatin [cytoplasm] + H2O [cytoplasm] -> ADP [cytoplasm] + cerivastatin [extracellular] + H+ [cytoplasm] + Orthophosphate [cytoplasm]
   Genes: (ABCB1) or (ABCG2)
   Note: Cerivastatin is a P-gp & BCRP substrate.

431. Cerivastatin uptake by enterocytes (CRVStu)
   cerivastatin [extracellular] <-> cerivastatin [cytoplasm]
   Note: transporter not identified, based on physiological evidence

432. CRVSitr
   cerivastatin [cytoplasm] <-> cerivastatin [endoplasmic_reticulum]

433. Beta-glucuronidase of cerivastatin-M1-glucuronide to M1 form (CRVSM1hr), EC 3.2.1.31
   cerivastatin-M1-glucuronide + H2O -> cerivastatin-M1 + D-Glucuronate  (endoplasmic_reticulum)
   Genes: GUSB
   Note: glucuronidation is a mjor pathway for inter-conversion of free acid form ; lactone forms, ; subsequent elimination of the drug.

434. Glucuronidation of cerivastatin-M1 (CVM1GLUChc), EC 2.4.1.17
   cerivastatin-M1 + Uridine-5'-Diphosphate-Glucuronate -> cerivastatin-M1-glucuronide + H+ + Uridine Diphosphate  (endoplasmic_reticulum)
   Genes: (UGT1A1) or (UGT1A3)
   Note: glucuronidation is a mjor pathway for inter-conversion of free acid form ; lactone forms, ; subsequent elimination of the drug. One proton added to product side for element & charge balance.

435. Beta-glucuronidase of cerivastatin-M23-glucuronide to M23 form (CRVSM23hr), EC 3.2.1.31
   cerivastatin-M23-glucuronide + H2O -> cerivastatin-M23 + D-Glucuronate  (endoplasmic_reticulum)
   Genes: GUSB
   Note: glucuronidation is a mjor pathway for inter-conversion of free acid form ; lactone forms, ; subsequent elimination of the drug.

436. Glucuronidation of cerivastatin-M23 (CVM23GLUChc), EC 2.4.1.17
   cerivastatin-M23 + Uridine-5'-Diphosphate-Glucuronate -> cerivastatin-M23-glucuronide + H+ + Uridine Diphosphate  (endoplasmic_reticulum)
   Genes: (UGT1A1) or (UGT1A3)
   Note: glucuronidation is a mjor pathway for inter-conversion of free acid form ; lactone forms, ; subsequent elimination of the drug. One proton added to product side for element & charge balance.

437. CSAitr
   cyclosporine [cytoplasm] <-> cyclosporine [endoplasmic_reticulum]

438. Uptake of cyclosporine by the enterocytes (CSAtd)
   cyclosporine [extracellular] <-> cyclosporine [cytoplasm]
   Note: Since cyclosporin is relatively lipophilic passive diffusion through biological membranes including the colonic enterocyte wall ; the blood-brain barrier would be expected. However, penetration of cyclosporin through the blood-brain barrier is negligible.

439. Efflux of cyclosporine by P-gp from the enterocytes into lumen (CSAtu), EC 3.6.3.44
   ATP [cytoplasm] + cyclosporine [cytoplasm] + H2O [cytoplasm] -> ADP [cytoplasm] + cyclosporine [extracellular] + H+ [cytoplasm] + Orthophosphate [cytoplasm]
   Genes: ABCB1
   Note: cyclosporine is a P-gp substrate.

440. Excretion of dehydro-gliclazide into bile (DHGLZABCt)
   ATP [cytoplasm] + dehydro-gliclazide [cytoplasm] + H2O [cytoplasm] -> ADP [cytoplasm] + dehydro-gliclazide [extracellular] + H+ [cytoplasm] + Orthophosphate [cytoplasm]
   Note: Gliclazide is extensively metabolized by the liver; its metabolites are excreted in both urine (60-70%) ; feces (10-20%). Gliclazide undergoes extensive hepatic metabolic biotransformation to give seven inactive metabolites. These metabolites are excreted in urine ; feces.

441. Excretion of dehydro-gliclazide into hepatic vein (DHGLZtev)
   dehydro-gliclazide [cytoplasm] <-> dehydro-gliclazide [extracellular]
   Note: Major metabolites identified in urine for gliclazide: methyl-OH-gliclazide, ; carboxy-gliclazide (30%), 6-beta-OH gliclazide (11%), 7-alpha, ; beta-OH-gliclazide represents 1% ; 3% respectively, 6-alpha-OH-gliclazide & 4-beta-OH-gliclazide accounted to 2%, dehydro-gliclazide was a minor metabolite.

442. Dehydrogenation of gliclazide to dehydro-gliclazide in hepatocytes (DHGLZhc)
   Gliclazide + NADP+ -> dehydro-gliclazide + H+ + NADPH  (cytoplasm)
   Note: In the urine samples of several subjects, a further minor component (< 1 %) was observed to elute close to the unchanged drug ; with an almost identical mass spectrum, but 2 mass units lower (fig. 6), suggesting the presence of a dehydrogliclazide metabolite.

443. Excretion of gliclazide into bile (GLZABCteb)
   ATP [cytoplasm] + Gliclazide [cytoplasm] + H2O [cytoplasm] -> ADP [cytoplasm] + Gliclazide [extracellular] + H+ [cytoplasm] + Orthophosphate [cytoplasm]
   Note: Gliclazide is extensively metabolized by the liver; its metabolites are excreted in both urine (60-70%) ; feces (10-20%). Gliclazide undergoes extensive hepatic metabolic biotransformation to give seven inactive metabolites. These metabolites are excreted in urine ; feces.

444. Uptake of gliclazide into enterocytes (GLZtd)
   Gliclazide [extracellular] <-> Gliclazide [cytoplasm]
   Note: Gliclazide is also anionic ; is more than 97% ionized at pH 7.4. However, low aqueous solubility ; partition coefficient (log P) of 1.35 for Gliclazide indicates that  the drug also possess sufficient lipophilicity. In case of beta cells in pancreas, gliclazide (1) binds the sulphonylurea receptor through a lipid matrix ; (2) inhibits the K+ ATP channel which (3) depolarises the cell ; (4) stimulates intracellular Cell transport which is (5) translocated within the cell before (6) stimulating insulin microtubules (7). Gliclazide may also have a direct effect on Ca2+ transport distal to locus o

445. GLZitr
   Gliclazide [cytoplasm] <-> Gliclazide [endoplasmic_reticulum]

446. Reconversion of open acid form to lactone form of lovastatin (LVACLAChep)
   ATP + lovastatin-hydroxyacid form -> AMP + lovastatin lactone form + Diphosphate  (cytoplasm)

447. Conversion of pro-durg lovastatin to active hydroxyacid form in hepatocytes (LVSTACIDhep), EC 3.1.1.2
   H2O + lovastatin lactone form -> H+ + lovastatin-hydroxyacid form  (cytoplasm)
   Genes: PON3
   Evidence: PMID 1929403
   Note: lovastatin is a pro-drug ; is converted from its lactone form to its active open acid form by esterases. Bulky drug substrates such as lovastatin, spironolactone, ; canrenone were hydrolyzed only by PON3. This active form of lovastatin, i.e., hydroxy acid is the potent inhibitor of HMG-CoA reductase (E.C. 1.1.1.34), there by, inhibiting cholesterol biosynthesis (PMID: 1929403).

448. LVSTACIDitr
   lovastatin-hydroxyacid form [cytoplasm] <-> lovastatin-hydroxyacid form [endoplasmic_reticulum]

449. Efflux of lovastatin acid by P-gp from the enterocytes into lumen (LVSTACIDtu), EC 3.6.3.44
   ATP [cytoplasm] + H2O [cytoplasm] + lovastatin-hydroxyacid form [cytoplasm] -> ADP [cytoplasm] + H+ [cytoplasm] + lovastatin-hydroxyacid form [extracellular] + Orthophosphate [cytoplasm]
   Genes: ABCB1
   Note: lovastatin is a P-gp substrate.

450. LVSTitr
   lovastatin lactone form [cytoplasm] <-> lovastatin lactone form [endoplasmic_reticulum]

451. Efflux of lovastatin lactone by P-gp from the enterocytes into lumen (LVSTPGPtu), EC 3.6.3.44
   ATP [cytoplasm] + H2O [cytoplasm] + lovastatin lactone form [cytoplasm] -> ADP [cytoplasm] + H+ [cytoplasm] + lovastatin lactone form [extracellular] + Orthophosphate [cytoplasm]
   Genes: ABCB1
   Note: lovastatin is a P-gp substrate.

452. Uptake of lovastatin by enterocytes (LVSTtu)
   lovastatin lactone form [extracellular] <-> lovastatin lactone form [cytoplasm]
   Note: all statins currently in market are well absorbed from the intestine. Simvastatin ; lovastatin are lipophylic, cross cell membrane by passive diffusion.

453. MDZGLChr
   Midazolam + Uridine-5'-Diphosphate-Glucuronate -> Midazolam-glucuronide + Uridine Diphosphate  (endoplasmic_reticulum)

454. MDZGLCitr
   Midazolam-glucuronide [endoplasmic_reticulum] <-> Midazolam-glucuronide [cytoplasm]

455. Efflux of midazolam-glucuronide into hepatic vein (MDZGLCtev)
   Midazolam-glucuronide [cytoplasm] <-> Midazolam-glucuronide [extracellular]
   Note: No transport protein has been identified. Diffusion reaction added based on physiologic evidence.

456. MDZitr
   Midazolam [cytoplasm] <-> Midazolam [endoplasmic_reticulum]

457. Uptake of midazolam by enterocytes (MDZtd)
   Midazolam [extracellular] <-> Midazolam [cytoplasm]
   Note: In rat study, in order to see the correlation between lipophilicity ; absorption across the mucosa, substrates were found to be accumulated in the tissues, particularly midazolam ; dextromethorphan which were the most lipophilic ; were found to be 3 to 4 fold higher than the other compounds.

458. Efflux of midazolam by P-gp from the enterocytes into lumen (MDZtu), EC 3.6.3.44
   ATP [cytoplasm] + H2O [cytoplasm] + Midazolam [cytoplasm] -> ADP [cytoplasm] + H+ [cytoplasm] + Midazolam [extracellular] + Orthophosphate [cytoplasm]
   Genes: ABCB1
   Note: In caco 2 studeis, results suggest midazolam to be a high permeability P-gp substrate. P-gp inhibition resulted in a slight increase in 1-OH MDZ formation. However, in liver, midazolam undergoes excretion into hepatic vein.

459. Pravastatin efflux into lumen for excretion into feces (PVSATPtu)
   ATP [cytoplasm] + H2O [cytoplasm] + pravastatin [cytoplasm] -> ADP [cytoplasm] + H+ [cytoplasm] + Orthophosphate [cytoplasm] + pravastatin [extracellular]
   Genes: (ABCC2) or (ABCG2)
   Note: MRP2 is expressed in the apical (canalicular) membrane of hepatocytes, in the apical membrane of the proximal tubule of the kidney, ; in the apical membrane of enterocytes in the duodenum ; jejunum. MRP2 may thus reduce the gastrointestinal absorption ; facilitate the biliary ; renal excretion of its substrate drugs. MRP2. BCRP is also expressed in the small intestine, where it may reduce pravastatin absorption.

460. Uptake of pravastatin by enterocytes via proton coupled mechanism (PVSHtu)
   H+ [extracellular] + pravastatin [extracellular] <-> H+ [cytoplasm] + pravastatin [cytoplasm]
   Note: a fraction of the intact drug passes through the small intestine at the proximal region, probably via a proton soupled carrier mediated transport, identity of the transport protein remains unknown.

461. PVSitr
   pravastatin [cytoplasm] <-> pravastatin [endoplasmic_reticulum]

462. Glucuronidation of pravastatin in hepatocytes (PVSGLUChc)
   pravastatin + Uridine-5'-Diphosphate-Glucuronate -> H+ + pravastatin glucuronide + Uridine Diphosphate  (endoplasmic_reticulum)
   Evidence: PMID 11950779
   Note: glucuronidation has been described for simvastatin, atorvastatin & cerivastatin (PMID: 11950779). However, glucuronidated derivative of pravastatin has been detected in urine ; possible pathway proposed. One proton added to the product side for element ; charge balancing.

463. PVSGLUCitr
   pravastatin glucuronide [endoplasmic_reticulum] <-> pravastatin glucuronide [cytoplasm]

464. Efflux of pravastatin glucuronide into bile (PVSGLUCteb)
   ATP [cytoplasm] + H2O [cytoplasm] + pravastatin glucuronide [cytoplasm] -> ADP [cytoplasm] + H+ [cytoplasm] + Orthophosphate [cytoplasm] + pravastatin glucuronide [extracellular]
   Genes: (ABCC2) or ABCG2 or (ABCB11)
   Note: in contrast to the transporters for exit into hepatic vein not being identified, biliary transporters has been characterized. MRP2, BCRP & BSEP are involved in pravastatin & its metabolites transport into bile.

465. Exit of pravastatin glucuronide into hepatic vein (PVSGLUCtev)
   pravastatin glucuronide [cytoplasm] <-> pravastatin glucuronide [extracellular]
   Note: 12 different pravastatin metabolites has been detected in urine in case of humans, after oral administration of pravastatin. However, for this statin, both urine ; biliary excretion exists. Additionally, pravastatin undergoes extensive enterohepatic circulation, when exit is through biliary route.

466. Pravastatin exit into portal blood (PVStep)
   pravastatin [cytoplasm] <-> pravastatin [extracellular]
   Note: transporter not identified, based on physiological evidence

467. Efflux of simvastatin dihydroxy acid form into bile (SMVACIDATPteb)
   ATP [cytoplasm] + H2O [cytoplasm] + simvastatin dihydroxy acid form [cytoplasm] -> ADP [cytoplasm] + H+ [cytoplasm] + Orthophosphate [cytoplasm] + simvastatin dihydroxy acid form [extracellular]
   Genes: ABCB1
   Evidence: PMID 15497697
   Note: Canalicular excretion of biliary constituents is the rate-limiting step of bile formation since biliary constituents are excreted against high concentration gradients into bile. ABC transporters on the canalicular membrane (facing bile) export drugs into the bile. Overlapping substrate specificities between the uptake transporters (OATP family) ; efflux transporters (MRP family) make the vectorial transport of organic anions highly efficient. Similar transport systems also are present in the intestine, renal tubules, ; endothelial cells of the brain capillaries. Further, ABCB1 has been shown t

468. Efflux of simvastatin dihydroxy acid form into hepatic vein (SMVACIDtev)
   simvastatin dihydroxy acid form [cytoplasm] <-> simvastatin dihydroxy acid form [extracellular]
   Note: dogs are most comparable to humans for xenobiotic metabolism. In dogs, 7% of simvastatin ; 20% of simvastatin acid reached systemic circulation unchanged.

469. Beta-glucuronidation of simvastatin-acyl-glucuronide to simvastatin dihydroxy acid form (SMVACIDhep), EC 3.2.1.31
   H2O + simvastatin-acyl-glucuronide -> D-Glucuronate + H+ + simvastatin dihydroxy acid form  (endoplasmic_reticulum)
   Genes: GUSB
   Note: The glucuronidation pathway has been confirmed in human hepatocytes for hydroxy acid forms of simvastatin, atorvastatin & cerivastatin. One proton added to product side for element ; charge balance.

470. SMVACIDitr
   simvastatin dihydroxy acid form [cytoplasm] <-> simvastatin dihydroxy acid form [endoplasmic_reticulum]

471. Glucuronidation of the open acid form of simvastatin (SMVGLUChep), EC 2.4.1.17
   simvastatin dihydroxy acid form + Uridine-5'-Diphosphate-Glucuronate -> simvastatin-acyl-glucuronide + Uridine Diphosphate  (endoplasmic_reticulum)
   Genes: (UGT1A1) or (UGT1A3)
   Note: The glucuronidation pathway has been confirmed in human hepatocytes for hydroxy acid forms of simvastatin, atorvastatin & cerivastatin.

472. Spontaneous conversion of glucuronide to lactone form of simvastatin (SMVGLUCLAChep)
   simvastatin-acyl-glucuronide -> D-Glucuronate + simvastatin lactone form  (endoplasmic_reticulum)
   Note: non-enzymatic transformtation. The glucuronidation pathway has been confirmed in human hepatocytes for hydroxy acid forms of simvastatin, atorvastatin & cerivastatin.

473. SMVitr
   simvastatin lactone form [cytoplasm] <-> simvastatin lactone form [endoplasmic_reticulum]

474. Conversion of simvastatin pro-drug to active form (SMVHYDROhep), EC 3.1.1.2
   H2O + simvastatin lactone form -> H+ + simvastatin dihydroxy acid form  (cytoplasm)
   Genes: PON3
   Note: the pro-durg undrgoes hydrolysis to release the hydroxy acid form, which is the most potent inhibitor of HMG-CoA reductase enzyme. Dogs are most comparable to humans for metabolism of xenobiotics, where, the acid form is then released into plasma after extensive metabolism.

475. Conversion of open acid form to lactone form of simvastatin (SMVLAChep)
   ATP + simvastatin dihydroxy acid form -> AMP + Diphosphate + simvastatin lactone form  (cytoplasm)
   Note: The glucuronidation pathway has been confirmed in human hepatocytes for hydroxy acid forms of simvastatin, atorvastatin & cerivastatin.

476. Efflux of simvastatin by P-gp from the enterocytes into lumen (SMVtu), EC 3.6.3.44
   ATP [cytoplasm] + H2O [cytoplasm] + simvastatin lactone form [cytoplasm] -> ADP [cytoplasm] + H+ [cytoplasm] + Orthophosphate [cytoplasm] + simvastatin lactone form [extracellular]
   Genes: ABCB1
   Note: Bogman et al. (2001) confirmed that simvastatin, lovastatin, ; atorvastatin were P-glycoprotein inhibitors, whereas pravastatin was not. The lactone form of all three statins (i.e., atorvastatin, lovastatin, ; simvastatin) exhibited more potent P-glycoprotein inhibition compared with their corresponding acid forms. The IC50 values were similar among the three lactones ; up to 10-fold lower compared with their acid form. Pravastatin (acid form only), although much more hydrophilic compared with other three statins in the acid form, showed similar weak inhibition.

477. Uptake of simvastatin by enterocytes (SMVtv)
   simvastatin lactone form [extracellular] <-> simvastatin lactone form [cytoplasm]
   Note: all statins currently in market are well absorbed from the intestine. Simvastatin ; lovastatin are lipophylic, cross cell membrane by passive diffusion.

478. Uptake of tacrolimus by enterocytes (TACRDtsc)
   Tacrolimus [extracellular] <-> Tacrolimus [cytoplasm]
   Note: Tacrolimus is a drug with high permeability to the intestinal membrane ; the low oral dose, its absorption is considered to complete quickly in the upper intestine after oral administration. The authors have shown that tacrolimus is an intrinsically high-permeability drug, but shows significant site dependence in intestinal permeability. The permeability was found to be highest at jejunum followed by ileum ; colon.

479. TACRitr
   Tacrolimus [cytoplasm] <-> Tacrolimus [endoplasmic_reticulum]

480. Efflux of tacrolimus into intestinal lumen by P-gp (TACRtu)
   ATP [cytoplasm] + H2O [cytoplasm] + Tacrolimus [cytoplasm] -> ADP [cytoplasm] + H+ [cytoplasm] + Orthophosphate [cytoplasm] + Tacrolimus [extracellular]
   Genes: ABCB1
   Note: When tacrolimus was added to the luminal side of the intestinal preparation, more than 90% of the metabolites were transported from the tissue back into the luminal chamber, most likely by active transport.